One subsystem of Lactobacillus plantarum strain ER (Tjmoutinho/Lactobacillus), a genome-scale metabolic model of Lactiplantibacillus plantarum: 9 reactions and 11 genes.
The model file names no subsystems; reactions are grouped by the subsystem or pathway that their identifiers have in BiGG, VMH, KEGG or MetaCyc, so a group may be only a fragment of its pathway.

- NAD + Sorbitol 6-phosphate ⇌ NADH + H+ + D-fructose-6-phosphate in the cytosol. D-sorbitol-6-phosphate:NAD 2-oxidoreductase (EC 1.1.1.140), encoded by 1590_._199_._peg_._726 or 1590_._199_._peg_._726.
- ATP + L-Fucose ⇌ ADP + H+ + L-Fucose 1-phosphate in the cytosol. ATP:6-deoxy-L-galactose 1-phosphotransferase (EC 2.7.1.52), encoded by 1590_._199_._peg_._2007.
- ATP + D-Fructose ⇌ ADP + H+ + D-fructose-1-phosphate in the cytosol. ATP:D-fructose 1-phosphotransferase (EC 2.7.1.3), encoded by 1590_._199_._peg_._1025.
- ATP + D-fructose-1-phosphate ⇌ ADP + H+ + D-fructose-1,6-bisphosphate in the cytosol. ATP:D-fructose-1-phosphate 6-phosphotransferase (EC 2.7.1.56), encoded by 1590_._199_._peg_._2007 or 1590_._199_._peg_._2138.
- D-fructose-1-phosphate ⇌ Glycerone-phosphate + D-Glyceraldehyde in the cytosol. D-Fructose 1-phosphate D-glyceraldehyde-3-phosphate-lyase (EC 4.1.2.13), encoded by 1590_._199_._peg_._379.
- L-Rhamnulose 1-phosphate ⇌ Glycerone-phosphate + L-Lactaldehyde in the cytosol. L-Rhamnulose-1-phosphate lactaldehyde-lyase (EC 4.1.2.19), encoded by 1590_._199_._peg_._783 or (1590_._199_._peg_._2572 or 1590_._199_._peg_._819).
- ATP + D-Glyceraldehyde ⇌ ADP + H+ + Glyceraldehyde3-phosphate in the cytosol. ATP:D-glyceraldehyde 3-phosphotransferase (EC 2.7.1.28), encoded by 1590_._199_._peg_._2331.
- L-Rhamnose ⇌ L-Rhamnulose in the cytosol. L-Rhamnose ketol-isomerase (EC 5.3.1.14), encoded by 1590_._199_._peg_._782 or 1590_._199_._peg_._782.
- ATP + L-Rhamnulose ⇌ ADP + H+ + L-Rhamnulose 1-phosphate in the cytosol. ATP:L-rhamnulose 1-phosphotransferase (EC 2.7.1.5), encoded by 1590_._199_._peg_._780.

Genes: 1590_._199_._peg_._2331, 1590_._199_._peg_._2007, 1590_._199_._peg_._2138, 1590_._199_._peg_._780, 1590_._199_._peg_._726, 1590_._199_._peg_._1025, 1590_._199_._peg_._379, 1590_._199_._peg_._782, 1590_._199_._peg_._783, 1590_._199_._peg_._2572, 1590_._199_._peg_._819

Subsystem: Fructose and mannose metabolism